Path2Models BMID000000142588: Nicotinate and nicotinamide metabolism
Organism: Terriglobus roseus (strain DSM 18391 / NRRL B-41598 / KBS 63)
12 reactions and 10 genes.
The model assigns no subsystems; reactions are grouped by the KEGG pathway of their KEGG reaction, so a group may be only a fragment of its pathway. Arrows are two-way because the pipeline did not curate directions.

1. glycerone phosphate:iminosuccinate alkyltransferase (cyclizing), EC 2.5.1.72
   Iminoaspartate + glycerone phosphate <-> 2 H2O + quinolinate(2-) + phosphate  (intracellular)
   Genes: Terro_1519

2. Nicotinate-nucleotide:pyrophosphate phosphoribosyltransferase (carboxylating), EC 2.4.2.19
   2 H(+) + 5-phosphoribosyl diphosphate + quinolinate(2-) <-> diphosphate(3-) + CO(2) + nicotinate beta-D-ribonucleotide  (intracellular)
   Genes: Terro_1016 or Terro_1520

3. ATP:nicotinamide-nucleotide adenylyltransferase, EC 2.7.7.1, 2.7.7.18
   H(+) + nicotinate beta-D-ribonucleotide + ATP <-> diphosphate(3-) + deamido-NAD(2-)  (intracellular)
   Genes: Terro_0178

4. Deamido-NAD+:L-glutamine amido-ligase (AMP-forming), EC 6.3.1.5, 6.3.5.1
   H2O + ATP + deamido-NAD(2-) + L-glutamine zwitterion <-> H(+) + diphosphate(3-) + AMP + NAD(+) + L-glutamate  (intracellular)
   Genes: Terro_1515

5. ATP:nicotinamide-nucleotide adenylyltransferase, EC 2.7.7.1, 2.7.7.18
   H(+) + ATP + beta-nicotinamide D-ribonucleotide <-> diphosphate(3-) + NAD(+)  (intracellular)
   Genes: Terro_0178

6. ATP:NAD+ 2'-phosphotransferase, EC 2.7.1.23
   H(+) + NADP(+) + ADP <-> ATP + NAD(+)  (intracellular)
   Genes: Terro_1622 or Terro_4298

7. NADPH:NAD+ oxidoreductase, EC 1.6.1.1, 1.6.1.2
   NADPH + NAD(+) <-> NADH(2-) + NADP(+)  (intracellular)
   Genes: Terro_4298 or Terro_1622

8. deamido-NAD+:ammonia ligase (AMP-forming), EC 6.3.1.5, 6.3.5.1
   H(+) + diphosphate(3-) + AMP + NAD(+) <-> NH4(+) + ATP + deamido-NAD(2-)  (intracellular)
   Genes: Terro_1515

9. Nicotinamide amidohydrolase, EC 3.5.1.19
   H2O + nicotinamide <-> NH4(+) + nicotinate  (intracellular)
   Genes: Terro_0932

10. Nicotinate D-ribonucleoside:orthophosphate ribosyltransferase, EC 2.4.2.1
   H(+) + nicotinate + alpha-D-ribose 1-phosphate(2-) <-> beta-D-ribosylnicotinate + phosphate  (intracellular)
   Genes: Terro_3828

11. Nicotinate D-ribonucleotide:diphosphate phosphoribosyltransferase, EC 2.4.2.11
   H(+) + nicotinate + 5-phosphoribosyl diphosphate <-> diphosphate(3-) + nicotinate beta-D-ribonucleotide  (intracellular)
   Genes: Terro_3833

12. N-Ribosylnicotinamide:orthophosphate ribosyltransferase, EC 2.4.2.1
   H(+) + nicotinamide + alpha-D-ribose 1-phosphate(2-) <-> beta-nicotinamide D-riboside + phosphate  (intracellular)
   Genes: Terro_3828

Genes: Terro_1519, Terro_1016, Terro_1520, Terro_3828, Terro_0178, Terro_1515, Terro_3833, Terro_0932, Terro_1622, Terro_4298